Automatically generated model for Zebrafish-Brain-het - Zebrafish-Brain-het (SimonLammmm/ad-pd-retinoid): NAD Metabolism
Organism: an organism or community that the file does not name
5 reactions.
The model file names no subsystems; reactions are grouped by the subsystem or pathway that their identifiers have in BiGG, VMH, KEGG or MetaCyc, so a group may be only a fragment of its pathway.

- Diphosphate + NMN → 5-Phospho-alpha-D-ribose 1-diphosphate + Nicotinamide in the cytoplasm. nicotinamide-D-ribonucleotide:diphosphate phospho-alpha-D-ribosyltransferase [cytosol] (EC 2.4.2.12), no gene assigned.
- Phosphate + N Ribosylnicotinamide C11H15N2O5 ⇌ Nicotinamide + Alpha-D-Ribose 1-phosphate in the cytoplasm. N-Ribosylnicotinamide:orthophosphate ribosyltransferase [cytosol] (EC 2.4.2.1), no gene assigned.
- H+ + Nicotinate + Alpha-D-Ribose 1-phosphate → Phosphate + Nicotinate D-ribonucleoside in the cytoplasm. Nicotinate D-ribonucleoside:orthophosphate ribosyltransferase [cytosol] (EC 2.4.2.1), no gene assigned.
- ATP + Nicotinate D-ribonucleoside → ADP + Nicotinate D-ribonucleotide in the cytoplasm. ribosylnicotinate kinase [cytosol] (EC 2.7.1.22), no gene assigned.
- H2O + Nicotinate D-ribonucleotide → Phosphate + Nicotinate D-ribonucleoside in the cytoplasm. Nicotinate D-ribonucleotide phosphohydrolase [cytosol] (EC 3.1.3.5), no gene assigned.